One subsystem of AGORA2 Enterococcus faecalis B1719, a genome-scale metabolic model of Enterococcus faecalis B1719, version 2.01: 16 reactions and 12 genes.

reaction | equation | compartment | EC | gene rule | PMID
Cytosine Deaminase | cytosine + H2O + H+ => Ammonium + uracil | cytosol | 3.5.4.1 | S9I_RS06015 or S9I_RS09235 or S9I_RS09240 or S9I_RS05960 | -
Pyrimidine-Nucleoside Phosphorylase (Uracil) | phosphate + Uridine <=> alpha-D-Ribose 1-phosphate + uracil | cytosol | 2.4.2.2, 2.4.2.3 | S9I_RS04855 | -
pyrimidine nucleoside phosphorylase cytosine | cytosine + alpha-D-Ribose 1-phosphate <=> Cytidine + phosphate | cytosol | 2.4.2.2 | S9I_RS04855 | -
Cytidine Deaminase | Cytidine + H2O + H+ => Ammonium + Uridine | cytosol | 3.5.4.5 | S9I_RS04865 | -
DCMP Deaminase | dCMP + H2O + H+ <=> dUMP + Ammonium | cytosol | 3.5.4.12 | S9I_RS15630 | -
5-Nucleotidase (dUMP) | dUMP + H2O => Deoxyuridine + phosphate | cytosol | 3.1.3.5, 3.1.3.89 | S9I_RS04520 | -
NAD dependent dihydoorotic acid dehydrogenase | (S)-dihydroorotate + NAD+ => H+ + NADH + Orotate | cytosol | - | 1157350.3.1669_11.peg or 1157350.3.1670_10.peg | -
Dihydropyrimidinase (5, 6-Dihydrouracil) | 5,6-dihydrouracil + H2O => N-carbamoyl-beta-alaninate + H+ | cytosol | 3.5.2.2 | S9I_RS16085 | -
Dihydropyrimidinase (Dihydrothymine) | 5,6-dihydrothymine + H2O => 3-Ureidoisobutyrate + H+ | cytosol | 3.5.2.2 | S9I_RS16085 | -
DUTP Diphosphatase | dUTP + H2O => dUMP + H+ + Diphosphate | cytosol | 3.6.1.-, 3.6.1.23, 3.6.1.9 | S9I_RS04415 | -
5-Methylcytosine aminohydrolase | 5-Methylcytosine + H2O + H+ => Ammonium + Thymine | cytosol | 3.5.4.1 | S9I_RS05960 or S9I_RS09240 or S9I_RS06015 or S9I_RS09235 | -
5-Nucleotidase (UMP) | H2O + UMP => phosphate + Uridine | cytosol | 3.1.3.5 | S9I_RS04520 | -
5-Nucleotidase (dCMP) | dCMP + H2O => Deoxycytidine + phosphate | cytosol | 3.1.3.5, 3.1.3.89 | S9I_RS04520 | -
Deoxycytidine Deaminase | Deoxycytidine + H2O + H+ => Deoxyuridine + Ammonium | cytosol | 3.5.4.5 | S9I_RS04865 | -
5-Nucleotidase (CMP) | CMP + H2O => Cytidine + phosphate | cytosol | 3.1.3.5, 3.1.3.91 | S9I_RS04520 | -
5-Nucleotidase (dTMP) | dTMP + H2O => phosphate + Thymidine | cytosol | 3.1.3.35, 3.1.3.5, 3.1.3.89 | S9I_RS04520 | -

Genes: S9I_RS06015, S9I_RS09235, S9I_RS09240, S9I_RS05960, S9I_RS04865, S9I_RS15630, 1157350.3.1669_11.peg, 1157350.3.1670_10.peg, S9I_RS16085, S9I_RS04415, S9I_RS04520, S9I_RS04855

Subsystem: Pyrimidine catabolism